One subsystem of HS (PaulineGHG/aucomana), a genome-scale metabolic model of an organism or community that the file does not name: 18 reactions and 8 genes.

reaction | equation | compartment | EC | gene rule | PMID
3-oxo-meristoyl-[acyl-carrier protein] reductase | a 3-oxotetradecanoyl-[acp] + NADPH + H+ → a (3R)-3-hydroxytetradecanoyl-[acp] + NADP+ | cytosol | - | EcHS_A1215 | -
(3R)-3-Hydroxypalmitoyl-[acyl-carrier-protein] hydro-lyase | a (3R)-3-hydroxytetradecanoyl-[acp] → H2O + a (2E)-tetradec-2-enoyl-[acp] | cytosol | - | EcHS_A1063 | -
trans tetradec-2-enoyl-[acp] reductase | a (2E)-tetradec-2-enoyl-[acp] + NADH + H+ → a myristoyl-[acp] + NAD+ | cytosol | - | EcHS_A1401 | -
3-oxo-palmitoyl-[acyl-carrier protein] synthase | a myristoyl-[acp] + a malonyl-[acp] + H+ → a 3-oxohexadecanoyl-[acp] + CO2 + a soluble [acyl-carrier protein] | cytosol | - | (EcHS_A1213) or (EcHS_A1217) or (EcHS_A2474) | -
3-oxo-palmitoyl-[acyl-carrier protein] reductase | NADPH + a 3-oxohexadecanoyl-[acp] + H+ → a (3R)-3-hydroxyhexadecanoyl-[acp] + NADP+ | cytosol | - | EcHS_A1215 | -
(3R)-3-hydroxypalmitoyl-[acyl-carrier protein] hydro-lyase (hexadec-2-enoyl-[acyl-carrier protein]-forming) | a (3R)-3-hydroxyhexadecanoyl-[acp] → H2O + a (2E)-hexadec-2-enoyl-[acp] | cytosol | - | EcHS_A1063 | -
trans hexadecenoyl-[acp] reductase | a (2E)-hexadec-2-enoyl-[acp] + NADH + H+ → NAD+ + a palmitoyl-[acp] | cytosol | - | EcHS_A1401 | -
3-oxo-stearoyl-[acyl-carrier protein] synthase | a malonyl-[acp] + H+ + a palmitoyl-[acp] → a 3-oxooctadecanoyl-[acp] + CO2 + a soluble [acyl-carrier protein] | cytosol | - | (EcHS_A1213) or (EcHS_A1217) or (EcHS_A2474) | -
3-oxo-stearoyl-[acyl-carrier protein] reductase | a 3-oxooctadecanoyl-[acp] + NADPH + H+ → a (3R)-3-hydroxyoctadecanoyl-[acp] + NADP+ | cytosol | - | EcHS_A1215 | -
3-hydroxystearoyl-[acyl-carrier protein] dehydratase | a (3R)-3-hydroxyoctadecanoyl-[acp] → a (2E)-octadec-2-enoyl-[acp] + H2O | cytosol | - | EcHS_A1063 | -
trans-octadec-2-enoyl-[acyl-carrier-protein] reductase | a (2E)-octadec-2-enoyl-[acp] + NADH + H+ → a stearoyl-[acp] + NAD+ | cytosol | - | EcHS_A1401 | -
trehalose-phosphatase | 6-O-α-mycolyl-trehalose 6-phosphate + H2O → α, α'-trehalose 6-α-mycolate + phosphate | cytosol | - | EcHS_A1994 | -
trehalose-phosphatase | 6-O-cis-methoxy-mycolyl-trehalose 6-phosphate + H2O → trehalose-cis-methoxy-mono-mycolate + phosphate | cytosol | - | EcHS_A1994 | -
trehalose-phosphatase | 6-O-trans-methoxy-mycolyl-trehalose 6-phosphate + H2O → phosphate + trehalose-trans-methoxy-mono-mycolate | cytosol | - | EcHS_A1994 | -
trehalose-phosphatase | 6-O-cis-keto-mycolyl-trehalose 6-phosphate + H2O → trehalose-cis-keto-mono-mycolate + phosphate | cytosol | - | EcHS_A1994 | -
trehalose-phosphatase | 6-O-trans-keto-mycolyl-trehalose 6-phosphate + H2O → trehalose-trans-keto-mono-mycolate + phosphate | cytosol | - | EcHS_A1994 | -
cis-cyclopropane-Δ19-37-hydroxy-38-methyl-C57:1-[acp] synthase | S-adenosyl-L-methionine + a cis-delta19-37-methoxy-38-methyl-C57:1-[acp] → a cis-methoxy-C59-meroacyl-[acp] + S-adenosyl-L-homocysteine + H+ | cytosol | - | EcHS_A1741 | -
cis-Δ21-39-hydroxy-40-methyl-C59:1-[acp] reductase | S-adenosyl-L-methionine + a cis-delta21-39-oxo-40-methyl-C59:1-[acp] → a cis-keto-C60-meroacyl-[acp] + S-adenosyl-L-homocysteine + H+ | cytosol | - | EcHS_A1741 | -

Genes: EcHS_A1063, EcHS_A1215, EcHS_A1213, EcHS_A1217, EcHS_A2474, EcHS_A1401, EcHS_A1994, EcHS_A1741

Subsystem: mycolate biosynthesis